One subsystem of EMBL GEMs Faecalitalea cylindroides T2 87, a genome-scale metabolic model of Faecalitalea cylindroides T2 87: 5 reactions and 3 genes.
The model file names no subsystems; reactions are grouped by the subsystem or pathway that their identifiers have in BiGG, VMH, KEGG or MetaCyc, so a group may be only a fragment of its pathway.

1. Acetyl CoA C acyltransferase  decanoyl CoA, EC 2.3.1.16
   Acetyl-CoA + Decanoyl CoA <=> 3-Oxododecanoyl-CoA + CoA  (cytosol)

2. Acetyl CoA C acyltransferase  dodecanoyl CoA
   Acetyl-CoA + Dodecanoyl CoA n C120CoA <=> 3-Oxotetradecanoyl-CoA + CoA  (cytosol)

3. Acyl CoA dehydrogenase  decanoyl CoA, EC 1.1.1, 1.3.99.3
   NAD+ + Decanoyl CoA <=> Trans-Dec-2-enoyl-CoA + H+ + NADH  (cytosol)
   Genes: PND65_RS07470

4. Acyl CoA dehydrogenase  dodecanoyl CoA
   NAD+ + Dodecanoyl CoA n C120CoA <=> H+ + NADH + Trans Dodec 2 enoyl CoA  (cytosol)
   Genes: PND65_RS07470

5. B-ketoacyl synthetase (n-C14:0), EC 2.3.1.41
   Acetyl-CoA + 17 H+ + 6 Malonyl-CoA + 12 NADPH => 6 CO2 + 7 CoA + 5 H2O + 12 NADP+ + Tetradecanoate (n-C14:0)  (cytosol)
   Genes: WP_015535189.1 and WP_044932223.1

Subsystem: Lipids